# Bacterial secretion system - Leuconostoc mesenteroides subsp. mesenteroides J18
KEGG pathway lmm03070
Organism: Leuconostoc mesenteroides subsp. mesenteroides J18 (Prokaryotes > Bacteria > Bacilli > Leuconostoc)
Derived from the reference map by orthology, which does not show that the pathway is active here.
Class: Environmental Information Processing > Membrane transport

Gram-negative bacteria secrete a wide range of proteins whose functions include biogenesis of organelles, such as pilli and flagella, nutrient acquisition, virulence, and efflux of drugs and other toxins. Six distinct secretion systems have been shown to mediate protein export through the inner and outer membranes of Gram-negative bacteria. These pathways are highly conserved throughout the Gram-negative bacterial species. In Gram-positive bacteria, secreted proteins are commonly translocated across the single membrane by the Sec pathway or the two-arginine (Tat) pathway.

Genes
MI1_01085: preprotein translocase subunit SecE [K03073]
MI1_07460: preprotein translocase subunit SecG [K03075]
MI1_00850: preprotein translocase subunit SecY [K03076]
MI1_01620: preprotein translocase subunit YajC [K03210]
MI1_07470: preprotein translocase YidC [K03217]
MI1_09075: hypothetical protein [K03217]
MI1_00690: preprotein translocase subunit SecA [K03070; EC 7.4.2.8]
MI1_07010: signal recognition particle-docking protein FtsY [K03110]
MI1_07000: signal recognition particle [K03106; EC 3.6.5.4]
